dTMP de novo biosynthesis (mitochondrial) in an organism or community that the file does not name
Subsystem of output_pathwaytools_HS (PaulineGHG/aucomana), a genome-scale metabolic model of an organism or community that the file does not name. It holds 3 reactions and 3 genes.

1. dihydrofolate reductase (DIHYDROFOLATEREDUCT-RXN)
   a 7,8-dihydrofolate + NADPH + H+ → a tetrahydrofolate + NADP+  (cytosol)
   Genes: CP000802_1_0054

2. serine hydroxymethyltransferase (GLYOHMETRANS-RXN)
   L-serine + a tetrahydrofolate ⇌ a 5,10-methylenetetrahydrofolate + glycine + H2O  (cytosol)
   Genes: CP000802_1_2694

3. thymidylate synthase (THYMIDYLATESYN-RXN)
   a 5,10-methylenetetrahydrofolate + dUMP → dTMP + a 7,8-dihydrofolate  (cytosol)
   Genes: CP000802_1_2966